Thiamine metabolism in Lacticaseibacillus rhamnosus
Subsystem of Lactobacillus rhamnosus strain Lrh18 (Tjmoutinho/Lactobacillus), a genome-scale metabolic model of Lacticaseibacillus rhamnosus. It holds 7 reactions and 8 genes.
The model file names no subsystems; reactions are grouped by the subsystem or pathway that their identifiers have in BiGG, VMH, KEGG or MetaCyc, so a group may be only a fragment of its pathway.

1. ATP:thiamine diphosphotransferase, EC 2.7.6.2
   ATP + Thiamin ⇌ AMP + TPP + H+  (cytosol)
   Genes: 47715_._164_._peg_._2036

2. ATP:thiamin-phosphate phosphotransferase, EC 2.7.4.16
   ATP + H+ + Thiamine phosphate ⇌ ADP + TPP  (cytosol)
   Genes: 47715_._164_._peg_._223

3. Thiamin hydrolase, EC 3.5.99.2
   H2O + Thiamin → H+ + Toxopyrimidine + 4-Methyl-5--2-hydroxyethyl-thiazole  (cytosol)
   Genes: 47715_._164_._peg_._2528 or 47715_._164_._peg_._1922

4. ATP:4-amino-5-hydroxymethyl-2-methylpyrimidine 5-phosphotransferase, EC 2.7.1.49
   ATP + Toxopyrimidine ⇌ ADP + H+ + 4-Amino-5-phosphomethyl-2-methylpyrimidine  (cytosol)
   Genes: 47715_._164_._peg_._2532 or 47715_._164_._peg_._636

5. ATP:4-amino-2-methyl-5-phosphomethylpyrimidine phosphotransferase, EC 2.7.4.7
   ATP + H+ + 4-Amino-5-phosphomethyl-2-methylpyrimidine ⇌ ADP + 4-Amino-2-methyl-5-diphosphomethylpyrimidine  (cytosol)
   Genes: 47715_._164_._peg_._2532 or 47715_._164_._peg_._636

6. 2-methyl-4-amino-5-hydroxymethylpyrimidine-diphosphate:4-methyl-5-(2-phosphoethyl)-thiazole 2-methyl-4-aminopyridine-5-methenyltransferase, EC 2.5.1.3
   4-Methyl-5--2-phosphoethyl-thiazole + 4-Amino-2-methyl-5-diphosphomethylpyrimidine ⇌ PPi + Thiamine phosphate  (cytosol)
   Genes: 47715_._164_._peg_._2531

7. ATP:4-methyl-5-(2-hydroxyethyl)-thiazole 2-phosphotransferase, EC 2.7.1.50
   ATP + 4-Methyl-5--2-hydroxyethyl-thiazole ⇌ ADP + H+ + 4-Methyl-5--2-phosphoethyl-thiazole  (cytosol)
   Genes: 47715_._164_._peg_._2530